Cardiolipin Biosynthesis CL(18:1(11Z)/18:1(11Z)/22:5(4Z,7Z,10Z,13Z,16Z)/18:1(9Z)) (SMP0070476, PW071492)

Organism: Mus musculus
Category: Metabolic

Reactions:
1. NADH + Dihydroxyacetone phosphate + Hydrogen Ion => NAD + Glycerol 3-phosphate; enzyme: Glycerol-3-phosphate dehydrogenase [NAD(+)], cytoplasmic (Gpd1)
2. Glycerol 3-phosphate + cis-Vaccenoyl-CoA => Coenzyme A + LPA(18:1(11Z)/0:0); enzyme: Glycerol-3-phosphate acyltransferase 1, mitochondrial (Gpam)
3. LPA(18:1(11Z)/0:0) + cis-Vaccenoyl-CoA => Coenzyme A + PA(18:1(11Z)/18:1(11Z)); enzyme: 1-acyl-sn-glycerol-3-phosphate acyltransferase epsilon (Agpat5)
4. Transport: PA(18:1(11Z)/18:1(11Z)) [Mitochondrial Outer Membrane] => PA(18:1(11Z)/18:1(11Z)) [Mitochondrial Inner Membrane]
5. Cytidine triphosphate + PA(18:1(11Z)/18:1(11Z)) => Pyrophosphate + CDP-DG(18:1(11Z)/18:1(11Z)); enzyme: Phosphatidate cytidylyltransferase 2 (Cds2); EC 2.7.7.41
6. CDP-DG(18:1(11Z)/18:1(11Z)) + Glycerol 3-phosphate => Cytidine monophosphate + PGP(18:1(11Z)/18:1(11Z)); enzyme: CDP-diacylglycerol--glycerol-3-phosphate 3-phosphatidyltransferase, mitochondrial (Pgs1); EC 2.7.8.5
7. Water + PGP(18:1(11Z)/18:1(11Z)) => Phosphate + PG(18:1(11Z)/18:1(11Z)); enzyme: Phosphatidylglycerophosphatase and protein-tyrosine phosphatase 1 (Ptpmt1)
8. CDP-DG(22:5(4Z,7Z,10Z,13Z,16Z)/18:1(9Z)) + PG(18:1(11Z)/18:1(11Z)) => Cytidine monophosphate + CL(18:1(11Z)/18:1(11Z)/22:5(4Z,7Z,10Z,13Z,16Z)/18:1(9Z)); enzyme: Cardiolipin synthase (CMP-forming) (Crls1)

Linked pathways:
Glycolysis via Dihydroxyacetone phosphate

Proteins:
Glycerol-3-phosphate acyltransferase 1, mitochondrial (Gpam, Q61586); Phosphatidylglycerophosphatase and protein-tyrosine phosphatase 1 (Ptpmt1, Q66GT5); CDP-diacylglycerol--glycerol-3-phosphate 3-phosphatidyltransferase, mitochondrial (Pgs1, Q8BHF7); Phosphatidate cytidylyltransferase 2 (Cds2, Q99L43); 1-acyl-sn-glycerol-3-phosphate acyltransferase epsilon (Agpat5, Q9D1E8); Cardiolipin synthase (CMP-forming) (Crls1, Q80ZM8); Glycerol-3-phosphate dehydrogenase [NAD(+)], cytoplasmic (Gpd1, P13707)

Metabolites:
CDP-DG(18:1(11Z)/18:1(11Z)); CDP-DG(22:5(4Z,7Z,10Z,13Z,16Z)/18:1(9Z)); CL(18:1(11Z)/18:1(11Z)/22:5(4Z,7Z,10Z,13Z,16Z)/18:1(9Z)); Coenzyme A; Cytidine monophosphate; Cytidine triphosphate; Dihydroxyacetone phosphate; Glycerol 3-phosphate; Hydrogen Ion; LPA(18:1(11Z)/0:0); NAD; NADH; PA(18:1(11Z)/18:1(11Z)); PG(18:1(11Z)/18:1(11Z)); PGP(18:1(11Z)/18:1(11Z)); Phosphate; Pyrophosphate; Water; cis-Vaccenoyl-CoA

Summary:
Cardiolipin (CL) is an important component of the inner mitochondrial membrane where it constitutes about 20% of the total lipid composition. It is essential for the optimal function of numerous enzymes that are involved in mitochondrial energy metabolism (Wikipedia). Cardiolipin biosynthesis occurs mainly in the mitochondria, but there also exists an alternative synthesis route for CDP-diacylglycerol that takes place in the endoplasmic reticulum. This second route may supplement this pathway. All membrane-localized enzymes are coloured dark green in the image. First, dihydroxyacetone phosphate (or glycerone phosphate) from glycolysis is used by the cytosolic enzyme glycerol-3-phosphate dehydrogenase [NAD(+)] to synthesize sn-glycerol 3-phosphate. Second, the mitochondrial outer membrane enzyme glycerol-3-phosphate acyltransferase esterifies an acyl-group to the sn-1 position of sn-glycerol 3-phosphate to form 1-acyl-sn-glycerol 3-phosphate (lysophosphatidic acid or LPA). Third, the enzyme 1-acyl-sn-glycerol-3-phosphate acyltransferase converts LPA into phosphatidic acid (PA or 1,2-diacyl-sn-glycerol 3-phosphate) by esterifying an acyl-group to the sn-2 position of the glycerol backbone. PA is then transferred to the inner mitochondrial membrane to continue cardiolipin synthesis. Fourth, magnesium-dependent phosphatidate cytidylyltransferase catalyzes the conversion of PA into CDP-diacylglycerol. Fifth, CDP-diacylglycerol--glycerol-3-phosphate 3-phosphatidyltransferase synthesizes phosphatidylglycerophosphate (PGP). Sixth, phosphatidylglycerophosphatase and protein-tyrosine phosphatase dephosphorylates PGP to form phosphatidylglycerol (PG). Last, cardiolipin synthase catalyzes the synthesis of cardiolipin by transferring a phosphatidyl group from a second CDP-diacylglycerol to PG. It requires a divalent metal cation cofactor.